One subsystem of SRR9220361.asm1 (Gibbons-Lab/2021_microbiome_course_data), a genome-scale metabolic model of an organism or community that the file does not name: 10 reactions and 7 genes.
The model file names no subsystems; reactions are grouped by the subsystem or pathway that their identifiers have in BiGG, VMH, KEGG or MetaCyc, so a group may be only a fragment of its pathway.

1. Deoxycytidine kinase, EC 2.7.1.145, 2.7.1.213, 2.7.1.74
   ATP + Deoxycytidine => ADP + DCMP + H+  (cytosol)
   Genes: k141_81_18
   Rhea 46040, 46041; KEGG R01666; MetaNetX MNXR95433

2. Deoxyinosine kinase
   ATP + Deoxyinosine => ADP + DIMP C10H12N4O7P + H+  (cytosol)
   Genes: k141_62_57
   MetaNetX MNXR97464

3. NAD kinase  GTP, EC 2.7.1.23
   GTP + Nicotinamide adenine dinucleotide => GDP + H+ + Nicotinamide adenine dinucleotide phosphate  (cytosol)
   Genes: k141_194_39
   MetaNetX MNXR101883

4. NAD kinase  dATP, EC 2.7.1.23
   DATP + Nicotinamide adenine dinucleotide => DADP + H+ + Nicotinamide adenine dinucleotide phosphate  (cytosol)
   Genes: k141_194_39
   MetaNetX MNXR101884

5. NAD kinase  dGTP, EC 2.7.1.23
   DGTP + Nicotinamide adenine dinucleotide => DGDP + H+ + Nicotinamide adenine dinucleotide phosphate  (cytosol)
   Genes: k141_194_39
   MetaNetX MNXR101885

6. NAD kinase  dCTP, EC 2.7.1.23
   DCTP + Nicotinamide adenine dinucleotide => DCDP + H+ + Nicotinamide adenine dinucleotide phosphate  (cytosol)
   Genes: k141_194_39
   MetaNetX MNXR101886

7. NAD kinase  dTTP, EC 2.7.1.23
   DTTP + Nicotinamide adenine dinucleotide => DTDP + H+ + Nicotinamide adenine dinucleotide phosphate  (cytosol)
   Genes: k141_194_39
   MetaNetX MNXR101887

8. Phosphoribosylformylglycinamidine synthase, EC 6.3.5.3
   ATP + N2-Formyl-N1-(5-phospho-D-ribosyl)glycinamide + L-Glutamine + H2O => ADP + 2-(Formamido)-N1-(5-phospho-D-ribosyl)acetamidine + L-Glutamate + 2 H+ + Phosphate  (cytosol)
   Genes: k141_27_67 and k141_27_68 and k141_27_69
   Rhea 17129, 17130; MetaNetX MNXR138721

9. Phosphoribosylaminoimidazole synthetase, EC 6.3.3.1
   ATP + 2-(Formamido)-N1-(5-phospho-D-ribosyl)acetamidine => ADP + 5-amino-1-(5-phospho-D-ribosyl)imidazole + H+ + Phosphate  (cytosol)
   Genes: k141_27_65
   Rhea 23032, 23033; MetaNetX MNXR138720

10. Uricase, EC 1.7.3.3
   2 H2O + O2 + Urate => Allantoin + CO2 + Hydrogen peroxide  (cytosol)
   Rhea 30651, 30652; MetaNetX MNXR105159

Genes: k141_81_18, k141_62_57, k141_194_39, k141_27_65, k141_27_67, k141_27_68, k141_27_69

Subsystem: Nucleotides and nucleic acids